Inorganic Ion Transport and Metabolism in Borrelia miyamotoi LB-2001
Subsystem of KBase model GCF_000445425.4, a genome-scale metabolic model of Borrelia miyamotoi LB-2001. It holds 5 reactions and 4 genes.
The model file names no subsystems; reactions are grouped by the subsystem or pathway that their identifiers have in BiGG, VMH, KEGG or MetaCyc, so a group may be only a fragment of its pathway.

reaction | equation | compartment | EC | gene rule | PMID
phosphate-transporting ATPase | H2O [cytosol] + ATP [cytosol] + Phosphate [extracellular space] ⇌ ADP [cytosol] + 2 Phosphate [cytosol] + H+ [cytosol] | several | 3.6.3.27, 3.A.1.7.-, 7.3.2.1 | I871_RS01045 and I871_RS01050 and I871_RS01040 and I871_RS01035 | -
ATP phosphohydrolase (ferric-ion-transporting) | H2O [cytosol] + ATP [cytosol] + fe3 [extracellular space] → ADP [cytosol] + Phosphate [cytosol] + H+ [cytosol] + fe3 [cytosol] | several | 3.6.3.30, 7.2.2.e | - | -
Hydrogen sulfide oxidation | Sulfate + H+ → 2 O2 + H2S | cytosol | - | - | -
Zn2+-exporting ATPase | ADP [cytosol] + Phosphate [cytosol] + Zn2+ [extracellular space] + H+ [cytosol] → H2O [cytosol] + ATP [cytosol] + Zn2+ [cytosol] | several | 3.6.3.5, 7.2.2.j | - | -
copper uptake | Cu2+ [extracellular space] → Cu2+ [cytosol] | several | - | - | -

Genes: I871_RS01045, I871_RS01050, I871_RS01040, I871_RS01035